Exchange and demand reactions in an organism or community that the file does not name
Subsystem of ZS_bin_21_pep (JianfengLiu1/Biohydrogen_GEMs_iMeta), a genome-scale metabolic model of an organism or community that the file does not name. It holds 147 reactions.

Boundary reactions, extracellular space, leaves the system: 2-Dehydro-3-deoxy-D-gluconate; 3 AMP; Guanosine 3 phosphate; 3 UMP; 4-Aminobutanoate; L-alanine-D-glutamate-meso-2,6-diaminoheptanedioate-D-alanine; L-alanine-D-glutamate-meso-2,6-diaminoheptanedioate; 3 hydroxy cis myristol 7 en; 4-aminobenzoate-glutamate; L Arabinitol; L Arabinitol; Acetate; Acetoacetate; Acetaldehyde; N-Acetyl-L-glutamate; N-Acetylneuraminate; R Acetoin; Adenine; Beta-Alanine; L-Alanine; D-Alanyl-D-alanine; L-Arabinose; L-Arginine; L-Asparagine; L-Aspartate; Benzoate; Cys Gly; Chorismate; Citrate; CO2; Carbon monoxide; L-Cysteine; L-Cystathionine; Cytidine; Decanoate (n-C10:0); Diacetyl; Deoxyribose; DTMP; D-Fructose 6-phosphate; Fe(III)dicitrate; Ferrypyoverdine P putida KT2440 specific; Folate; Sn-Glycero-3-phosphoethanolamine; D-Galactose; Glycolaldehyde; D-Glucose; Alpha D-glucose; L-Glutamine; L-Glutamate; Glycine; D-Glyceraldehyde; Glycine betaine; Glycerol 3-phosphate; Reduced glutathione; Guanine; L-Histidine; Hexanoate (n-C6:0); Hypoxanthine; L-Isoleucine; Isovalerate; L-Lactate; L-Leucine; Lipoate; L-Lysine; L-Malate; Maltose; Maltoheptaose; Maltohexaose; Maltotriose; Melibiose; Methanol; D-Methionine; L-Methionine; L Methionine S oxide; NMN; O2; Octadecenoate (n-C18:1); Octanoate (n-C8:0); L-Phenylalanine; Propanoyl phosphate; L-Proline; O-Phospho-L-serine; Pyoverdine P putida specific; Quinate; D-Ribose; Riboflavin C17H20N4O6; L-Serine; Spermidine; Succinate; L-tartrate; Taurine; Tagatose; Thiamin; L-Threonine; Thymine; Trimethylamine; Trehalose; L-Tryptophan; Tetradecanoate (n-C14:0); L-Tyrosine; UDP-N-acetyl-3-O-(1-carboxyvinyl)-D-glucosamine; Undecaprenyl diphosphate; Undecaprenyl phosphate; Uracil; Urea; L-Valine; Xanthine; D-Xylose; D-Galacturonate; GLCN; L-Inositol; D-Mannitol; Glycerol; Coniferol; Formate; D-Fructose; D-Mannose; Ornithine; Pyruvate; Methanamine; CELB; Oxalate; Sucrose; Xylan.

Boundary reactions, extracellular space, both ways: Calcium; Cadmium; Chloride; Co2+; Copper; Fe2+; Iron (Fe3+); Hydrogen peroxide; H2O; Hydrogen sulfide; H+; Hydroxylamine; Potassium; Magnesium; Manganese; Sodium; Ammonium; Phosphate; Zinc.

Boundary reactions, cytosol, leaves the system: Aminoacetaldehyde; Lipoate (protein bound); Glycolaldehyde.

Boundary reactions, cytosol, both ways: Sulfate.